Gut microbiome atlas model msp_1308: Cyanoamino acid metabolism
Organism: Turicibacter sanguinis 2 (metagenomic species pangenome msp_1308)
5 reactions.
The model file names no subsystems; reactions are grouped by the subsystem or pathway that their identifiers have in BiGG, VMH, KEGG or MetaCyc, so a group may be only a fragment of its pathway.

1. gamma-Amino-gamma-cyanobutanoate aminohydrolase, EC 3.5.5.1
   NH3 + L-Glutamate → 2 H2O + H+ + 4-Amino-4-cyanobutanoic acid  (cytosol)

2. amygdalin beta-glucosidase, EC 3.2.1.117
   H2O + (R)-Amygdalin → D-Glucose + (R)-Prunasin  (cytosol)

3. (R)-Prunasin beta-D-glucohydrolase, EC 3.2.1.118
   H2O + (R)-Prunasin → D-Glucose + Mandelonitrile  (cytosol)

4. alpha-Aminopropiononitrile aminohydrolase, EC 3.5.5.1
   NH3 + Alanine → 2 H2O + H+ + alpha-Aminopropiononitrile  (cytosol)

5. nitrilase, EC 3.5.5.1
   NH3 + L-Alanine → 2 H2O + H+ + alpha-Aminopropiononitrile  (cytosol)